One subsystem of GCF_964242285.1 (pascalaldo/bigg_models_data), a genome-scale metabolic model of an organism or community that the file does not name: 17 reactions and 22 genes.
The model file names no subsystems; reactions are grouped by the subsystem or pathway that their identifiers have in BiGG, VMH, KEGG or MetaCyc, so a group may be only a fragment of its pathway.

- Chorismate + L-Glutamine -> Anthranilate + L-Glutamate + H+ + Pyruvate in the cytosol. Anthranilate synthase (EC 4.1.3.27), encoded by CLOINNGCF_964242285_05295 or (CLOINNGCF_964242285_05295 and CLOINNGCF_964242285_05300).
- Anthranilate + 5-Phospho-alpha-D-ribose 1-diphosphate -> Diphosphate + N-(5-Phospho-D-ribosyl)anthranilate in the cytosol. Anthranilate phosphoribosyltransferase (EC 2.4.2.18), encoded by CLOINNGCF_964242285_05290 or CLOINNGCF_964242285_05295.
- N-(5-Phospho-D-ribosyl)anthranilate -> 1-(2-Carboxyphenylamino)-1-deoxy-D-ribulose 5-phosphate in the cytosol. Phosphoribosylanthranilate isomerase (irreversible) (EC 5.3.1.24), encoded by CLOINNGCF_964242285_05280.
- 1-(2-Carboxyphenylamino)-1-deoxy-D-ribulose 5-phosphate + H+ -> C'-(3-Indolyl)-glycerol 3-phosphate + CO2 + H2O in the cytosol. Indole-3-glycerol-phosphate synthase (EC 4.1.1.48), encoded by CLOINNGCF_964242285_05285.
- C'-(3-Indolyl)-glycerol 3-phosphate + L-Serine -> Glyceraldehyde 3-phosphate + H2O + L-Tryptophan in the cytosol. Tryptophan synthase (indoleglycerol phosphate) (EC 4.2.1.20), encoded by CLOINNGCF_964242285_05275 or (CLOINNGCF_964242285_05270 and CLOINNGCF_964242285_05275).
- C'-(3-Indolyl)-glycerol 3-phosphate -> Glyceraldehyde 3-phosphate + Indole in the cytosol. Tryptophan synthase (indoleglycerol phosphate) (EC 4.1.2.8, 4.2.1.20), encoded by CLOINNGCF_964242285_05270 or CLOINNGCF_964242285_05275.
- Indole + L-Serine -> H2O + L-Tryptophan in the cytosol. Tryptophan synthase (indole) (EC 4.2.1.122, 4.2.1.20), encoded by CLOINNGCF_964242285_05275.
- 2-Oxoglutarate + L-Phenylalanine <-> L-Glutamate + Phenylpyruvate in the cytosol. Phenylalanine transaminase (EC 2.6.1.1, 2.6.1.5, 2.6.1.57, 2.6.1.9), encoded by CLOINNGCF_964242285_00240 or CLOINNGCF_964242285_06485 or CLOINNGCF_964242285_07360 or CLOINNGCF_964242285_07370.
- 2-Oxoglutarate + L-Tyrosine <-> 3-(4-Hydroxyphenyl)pyruvate + L-Glutamate in the cytosol. Tyrosine transaminase (EC 2.6.1.1, 2.6.1.5, 2.6.1.57, 2.6.1.9), encoded by CLOINNGCF_964242285_00240 or CLOINNGCF_964242285_06485 or CLOINNGCF_964242285_07360 or CLOINNGCF_964242285_07370.
- Chorismate -> Prephenate in the cytosol. Chorismate mutase (EC 5.4.99.5), encoded by CLOINNGCF_964242285_01300 or CLOINNGCF_964242285_02410 or CLOINNGCF_964242285_17020.
- Nicotinamide adenine dinucleotide + Prephenate -> 3-(4-Hydroxyphenyl)pyruvate + CO2 + Nicotinamide adenine dinucleotide - reduced in the cytosol. Prephenate dehydrogenase (EC 1.3.1.12), encoded by CLOINNGCF_964242285_02435.
- H+ + Prephenate -> CO2 + H2O + Phenylpyruvate in the cytosol. Prephenate dehydratase (EC 4.2.1.51, 4.2.1.91), encoded by CLOINNGCF_964242285_02410.
- D-Erythrose 4-phosphate + H2O + Phosphoenolpyruvate -> 2-Dehydro-3-deoxy-D-arabino-heptonate 7-phosphate + Phosphate in the cytosol. 3-deoxy-D-arabino-heptulosonate 7-phosphate synthetase (EC 2.5.1.54), encoded by CLOINNGCF_964242285_01300.
- 2-Dehydro-3-deoxy-D-arabino-heptonate 7-phosphate -> 3-Dehydroquinate + Phosphate in the cytosol. 3-dehydroquinate synthase (EC 4.2.3.4), encoded by CLOINNGCF_964242285_02415.
- 3-Dehydroquinate -> 3-Dehydroshikimate + H2O in the cytosol. 3-dehydroquinate dehydratase, irreversible (EC 4.2.1.10), encoded by CLOINNGCF_964242285_01345 or CLOINNGCF_964242285_14085 or CLOINNGCF_964242285_20045.
- 3-Dehydroshikimate + H+ + Nicotinamide adenine dinucleotide phosphate - reduced <-> Nicotinamide adenine dinucleotide phosphate + Shikimate in the cytosol. Shikimate dehydrogenase (EC 1.1.1.25, 1.1.1.282), encoded by CLOINNGCF_964242285_01305 or CLOINNGCF_964242285_01320.
- Phosphoenolpyruvate + Shikimate 5-phosphate <-> 5-O-(1-Carboxyvinyl)-3-phosphoshikimate + Phosphate in the cytosol. 3-phosphoshikimate 1-carboxyvinyltransferase (EC 2.5.1.19), encoded by CLOINNGCF_964242285_02430.

Subsystem: Tyrosine, Tryptophan, and Phenylalanine Metabolism